# Vitamin B6 metabolism - Burkholderia pseudomallei BPC006
KEGG pathway bpq00750
Organism: Burkholderia pseudomallei BPC006 (Prokaryotes > Bacteria > Betaproteobacteria > Burkholderia)
The steps and any description are KEGG's general ones. This genome's genes are matched to them by orthology.
Only part of this genome's gene assignments is listed here.
Class: Metabolism > Metabolism of cofactors and vitamins

[Reactions]
2-Oxo-3-hydroxy-4-phosphobutanoate <=> O-Phospho-4-hydroxy-L-threonine. O-Phospho-4-hydroxy-L-threonine + 2-Oxoglutarate <=> 2-Oxo-3-hydroxy-4-phosphobutanoate + L-Glutamate (R05085, EC 2.6.1.52). Catalysed by phosphoserine aminotransferase: BPC006_I2610, BPC006_I2987.
O-Phospho-4-hydroxy-L-threonine => 4-Hydroxy-L-threonine. O-Phospho-4-hydroxy-L-threonine + H2O <=> 4-Hydroxy-L-threonine + Orthophosphate (R05086, EC 4.2.3.1). Catalysed by threonine synthase: BPC006_I2311.
